A KEGG organism pathway
Organism: Enterobacter sp. 638 (Prokaryotes > Bacteria > Enterobacteria > Enterobacter)
Projected from a reference pathway through KEGG orthologs, so not all of it need apply to this organism.

## Reactions
  3-Oxo-OPC8-CoA => OPC6-CoA. OPC6-CoA + Acetyl-CoA <=> CoA + 3-Oxo-OPC8-CoA (R07891, EC 2.3.1.16). Catalysed by acetyl-CoA acyltransferase: Ent638_2882, Ent638_3950.
  3-Oxo-OPC6-CoA => OPC4-CoA. OPC4-CoA + Acetyl-CoA <=> CoA + 3-Oxo-OPC6-CoA (R07895, EC 2.3.1.16). Catalysed by acetyl-CoA acyltransferase: Ent638_2882, Ent638_3950.
  3-Oxo-OPC4-CoA => (+)-7-Isojasmonic acid CoA. (+)-7-Isojasmonic acid CoA + Acetyl-CoA <=> CoA + 3-Oxo-OPC4-CoA (R07899, EC 2.3.1.16). Catalysed by acetyl-CoA acyltransferase: Ent638_2882, Ent638_3950.
  Phosphatidylcholine => (9Z,12Z,15Z)-Octadecatrienoic acid. Phosphatidylcholine + H2O <=> 1-Acyl-sn-glycero-3-phosphocholine + (9Z,12Z,15Z)-Octadecatrienoic acid (R07859, EC 3.1.1.4). Catalysed by phospholipase A1/A2: Ent638_3975.
  Phosphatidylcholine => (9Z,12Z,15Z)-Octadecatrienoic acid. Phosphatidylcholine + H2O <=> 2-Acyl-sn-glycero-3-phosphocholine + (9Z,12Z,15Z)-Octadecatrienoic acid (R07860, EC 3.1.1.32). Catalysed by phospholipase A1/A2: Ent638_3975.

Name of this pathway: alpha-Linolenic acid metabolism - Enterobacter sp. 638
KEGG pathway ent00592
Class: Metabolism > Lipid metabolism
